phaeogem Ectocarpus sp6 SP: pyrimidine deoxyribonucleotides biosynthesis from CTP
Organism: Ectocarpus
7 reactions and 47 genes.

- a reduced thioredoxin + CDP -> dCDP + an oxidized thioredoxin + H2O in the cytosol. CDPREDUCT-RXN, encoded by (Ecto_sp6_S_contig58_14373_1) or (Ecto_sp6_S_contig6_14703_1) or (Ecto_sp6_S_contig129_2593_1 and Ecto_sp6_S_contig40_11766_1) or (Ecto_sp6_S_contig1_346_1) or (Ecto_sp6_S_contig34_10221_1 and Ecto_sp6_S_contig3_8930_1 and Ecto_sp6_S_contig133_3073_1 and Ecto_sp6_S_contig161_4648_1) or (Ecto_sp6_S_contig156_4314_1 and Ecto_sp6_S_contig192_5638_1) or (Ecto_sp6_S_contig399_11213_1) or (Ecto_sp6_S_contig129_2593_1) or (Ecto_sp6_S_contig129_2594_1) or (Ecto_sp6_S_contig18_5259_1) or (Ecto_sp6_S_contig3_8930_1) or (Ecto_sp6_S_contig1_345_1) or (Ecto_sp6_S_contig40_11766_1) or (Ecto_sp6_S_contig133_3073_1) or (Ecto_sp6_S_contig133_3026_1) or (Ecto_sp6_S_contig34_10221_1 and Ecto_sp6_S_contig133_3073_1 and Ecto_sp6_S_contig161_4648_1) or (Ecto_sp6_S_contig156_4314_1).
- ATP + dCDP -> ADP + dCTP in the cytosol. nucleoside diphosphate kinase, encoded by (Ecto_sp6_S_contig41_11929_1) or (Ecto_sp6_S_contig40_11766_1) or (Ecto_sp6_S_contig110_1490_1) or (Ecto_sp6_S_contig133_3026_1) or (Ecto_sp6_S_contig7_15932_1) or (Ecto_sp6_S_contig16_4586_1) or (Ecto_sp6_S_contig7_16010_1) or (Ecto_sp6_S_contig13_2698_1) or (Ecto_sp6_S_contig129_2594_1) or (Ecto_sp6_S_contig129_2593_1) or (Ecto_sp6_S_contig18_5243_1) or (Ecto_sp6_S_contig21_6665_1) or (Ecto_sp6_S_contig38_10980_1) or (Ecto_sp6_S_contig1_346_1) or (Ecto_sp6_S_contig28_8435_1) or (Ecto_sp6_S_contig28_8349_1) or (Ecto_sp6_S_contig13_2728_1) or (Ecto_sp6_S_contig1_345_1) or (Ecto_sp6_S_contig15_4060_1) or (Ecto_sp6_S_contig105_983_1) or (Ecto_sp6_S_contig129_2593_1 and Ecto_sp6_S_contig40_11766_1) or (Ecto_sp6_S_contig13_2728_1 and Ecto_sp6_S_contig18_5243_1) or (Ecto_sp6_S_contig31_9544_1) or (Ecto_sp6_S_contig66_15509_1) or (Ecto_sp6_S_contig399_11213_1).
- dCDP + H2O -> phosphate + H+ + dCMP in the cytosol. nucleoside-diphosphatase, encoded by (Ecto_sp6_S_contig106_1029_1) or (Ecto_sp6_S_contig24_7489_1) or (Ecto_sp6_S_contig16_4540_1) or (Ecto_sp6_S_contig126_2475_1) or (Ecto_sp6_S_contig118_1862_1) or (Ecto_sp6_S_contig25_7764_1).
- H+ + dCMP + H2O -> ammonium + dUMP in the cytosol. dCMP aminohydrolase, encoded by (Ecto_sp6_S_contig6_14663_1) or (Ecto_sp6_S_contig12_2120_1) or (Ecto_sp6_S_contig12_2088_1).
- a 5,10-methylenetetrahydrofolate + dUMP -> dTMP + a 7,8-dihydrofolate in the cytosol. 5,10-Methylenetetrahydrofolate:dUMP C-methyltransferase, encoded by (Ecto_sp6_S_contig11_1430_1) or (Ecto_sp6_S_contig12_2193_1) or (Ecto_sp6_S_contig38_10932_1) or (Ecto_sp6_S_contig66_15474_1).
- ATP + dTMP -> ADP + dTDP in the cytosol. ATP:dTMP phosphotransferase, encoded by (Ecto_sp6_S_contig46_12645_1) or (Ecto_sp6_S_contig19_5594_1).
- ATP + dTDP -> dTTP + ADP in the cytosol. nucleoside diphosphate kinase, encoded by (Ecto_sp6_S_contig7_16010_1) or (Ecto_sp6_S_contig28_8349_1) or (Ecto_sp6_S_contig16_4586_1) or (Ecto_sp6_S_contig13_2698_1) or (Ecto_sp6_S_contig28_8435_1) or (Ecto_sp6_S_contig129_2594_1) or (Ecto_sp6_S_contig110_1490_1) or (Ecto_sp6_S_contig399_11213_1) or (Ecto_sp6_S_contig38_10980_1) or (Ecto_sp6_S_contig1_346_1) or (Ecto_sp6_S_contig18_5243_1) or (Ecto_sp6_S_contig21_6665_1) or (Ecto_sp6_S_contig7_15932_1) or (Ecto_sp6_S_contig41_11929_1) or (Ecto_sp6_S_contig40_11766_1) or (Ecto_sp6_S_contig13_2728_1) or (Ecto_sp6_S_contig133_3026_1) or (Ecto_sp6_S_contig129_2593_1) or (Ecto_sp6_S_contig129_2593_1 and Ecto_sp6_S_contig40_11766_1) or (Ecto_sp6_S_contig13_2728_1 and Ecto_sp6_S_contig18_5243_1) or (Ecto_sp6_S_contig1_345_1) or (Ecto_sp6_S_contig15_4060_1) or (Ecto_sp6_S_contig105_983_1) or (Ecto_sp6_S_contig31_9544_1) or (Ecto_sp6_S_contig66_15509_1).